A KEGG organism pathway
Organism: Pseudoalteromonas sp. APM04 (Prokaryotes > Bacteria > other Gammaproteobacteria > Pseudoalteromonas)
Derived from the reference map by orthology, which does not show that the pathway is active here.
Only part of this genome's gene assignments is listed here.

## Reactions
* Starch => D-Glucose 1-phosphate. Starch + Orthophosphate <=> Amylose + D-Glucose 1-phosphate (R02111, EC 2.4.1.1). Catalysed by 4-alpha-glucanotransferase: malQ (MTP24_18830).
* D-Glucose 1-phosphate <=> D-Glucose 6-phosphate (R08639, EC 5.4.2.2). Catalysed by phosphoglucomutase: pgm (MTP24_08565).
* Maltose => D-Glucose + Amylose. Amylose + n D-Glucose <=> n Maltose (R05196, EC 2.4.1.25). Catalysed by 4-alpha-glucanotransferase: malQ.

Name of this pathway: Starch and sucrose metabolism - Pseudoalteromonas sp. APM04
KEGG pathway psad00500
Class: Metabolism > Carbohydrate metabolism
